One subsystem of Generated by homology with MetaCyc database (JunGeng/Microbiota-D3), a genome-scale metabolic model of Eubacterium limosum: 6 reactions and 19 genes.

- butan-1-ol + NADP+ ⇌ butan-1-al + NADPH + H+ in the system. butanal reductase;butanal reducatase;butanol dehydrogenase (EC 1.1.1.2), encoded by B2M23_RS18135 or B2M23_RS02340 or B2M23_RS12375.
- butanoyl-CoA + ETF-Oxidized + H+ ⇌ crotonyl-CoA + ETF-Reduced in the system. butyryl-CoA dehydrogenase;butanoyl-CoA dehydrogenase (EC 1.3.8.1), encoded by B2M23_RS01175 or B2M23_RS07580 or WP_081571093.1 or B2M23_RS14810. PMID 13130521, 13319294, 13130522, 7601336.
- (S)-3-hydroxybutanoyl-CoA ⇌ crotonyl-CoA + H2O in the system. crotonyl-CoA hydratase;(S)-3-hydroxybutanoyl-CoA hydratase;crotonase;(S)-3-hydroxybutanoyl-CoA hydro-lyase (crotonoyl-CoA-forming);3-hydroxybutyryl-CoA dehydratase (EC 4.2.1.150), encoded by B2M23_RS01185 or B2M23_RS07570.
- CoA + 2 Oxidized-ferredoxins + pyruvate ⇌ acetyl-CoA + CO2 + H+ + 2 Reduced-ferredoxins in the system. pyruvate synthase;pyruvate:ferredoxin oxidoreductase;pyruvate ferredoxin oxidoreductase;pyruvate-ferredoxin oxidoreductase (EC 1.2.7.1), encoded by B2M23_RS04440 or B2M23_RS04435 or B2M23_RS04425 or B2M23_RS11670 or B2M23_RS03535 or porA or B2M23_RS03550 or nifJ.
- 2 acetyl-CoA ⇌ acetoacetyl-CoA + CoA in the system. acetyl-CoA C-acetyltransferase;acetoacetyl-CoA thiolase;acetyl-CoA acetyltransferase;acetoacetyl-CoA beta-ketothiolase (EC 2.3.1.9), encoded by B2M23_RS01190.
- NAD+ + (S)-3-hydroxybutanoyl-CoA ⇌ acetoacetyl-CoA + NADH + H+ in the system. (S)-3-hydroxybutyryl-CoA dehydrogenase;hydroxybutyryl-coA dehydrogenase;(S)-3-hydroxybutanoyl-CoA dehydrogeanse (EC 1.1.1.35), encoded by B2M23_RS01180.

Subsystem: pyruvate fermentation to butanol I